1623.0 (lanl/friendlyNets): Biotin metabolism
Organism: Ligilactobacillus ruminis
3 reactions and 2 genes.
The model file names no subsystems; reactions are grouped by the subsystem or pathway that their identifiers have in BiGG, VMH, KEGG or MetaCyc, so a group may be only a fragment of its pathway.

1. Biotin:CoA ligase (AMP-forming), EC 6.2.1.11, 6.3.4.10, 6.3.4.11
   BIOT + ATP -> PPi + Biotinyl-5-AMP  (cytosol)
   Genes: WP_003693447.1 or WP_003693442.1

2. Biotinyl-5'-AMP:apo-[carboxylase] ligase (AMP-forming), EC 6.3.4.10, 6.3.4.11, 6.3.4.15
   Biotinyl-5-AMP + Apo-[carboxylase] <-> AMP + H+ + Holo-[carboxylase]  (cytosol)
   Genes: WP_003693447.1 or WP_003693442.1

3. S-Adenosyl-L-methionine:8-amino-7-oxononanoate aminotransferase, EC 2.6.1.62
   8-Amino-7-oxononanoate + S-Adenosyl-L-methionine -> 7-8-Diaminononanoate + S-Adenosyl-4-methylthio-2-oxobutanoate  (cytosol)

Genes: WP_003693447.1, WP_003693442.1